Biosynthesis of ansamycins - Streptomyces sp. RPA4-5
KEGG pathway srpa01051
Organism: Streptomyces sp. RPA4-5 (Prokaryotes > Bacteria > Actinomycetota > Streptomyces)
Genes are placed on KEGG's reference pathway by orthology. The organism may not use every step.
Only part of this genome's gene assignments is listed here.
Class: Metabolism > Metabolism of terpenoids and polyketides

Reactions
  Aminofructose 6-phosphate => Iminoerythrose 4-phosphate. Aminofructose 6-phosphate + D-Ribose 5-phosphate <=> Iminoerythrose 4-phosphate + Sedoheptulose 7-phosphate (R06590, EC 2.2.1.1). Catalysed by transketolase: HEP86_10860, HEP86_33910.
